1408268.58 (emmamglass/PATHGENN): Sulfur metabolism
Organism: Corynebacterium ulcerans FRC58
3 reactions and 8 genes.
The model file names no subsystems; reactions are grouped by the subsystem or pathway that their identifiers have in BiGG, VMH, KEGG or MetaCyc, so a group may be only a fragment of its pathway.
Gene identifiers with a prefix, such as cuq:Cul210931_0060, appear to be sequence matches in KEGG and can belong to other species.

- HCN + H2S2O3 <-> Thiocyanate + H+ + Sulfite in the cytosol. thiosulfate:cyanide sulfurtranserase (EC 2.8.1.1), encoded by cuq:Cul210931_0060 or cuz:Cul05146_0568 or bri:FDF13_08965 or cul:CULC22_02100.
- Alkanesulfonate + O2 + FMNH2 <-> H2O + FMN + Sulfite + RCHO in the cytosol. alkanesulfonate, reduced-FMN:oxygen oxidoreductase (EC 1.14.14.5), encoded by cul:CULC22_01346 or cuq:Cul210931_1222.
- H2O + 3-phosphoadenylylsulfate -> Phosphate + APS in the cytosol. 3'-Phospho-5'-Adenylyl Sulfate 3'-Phosphohydrolase (EC 3.1.3.7), encoded by cue:CULC0102_0787 or cuq:Cul210931_1343.

Genes: cuq:Cul210931_0060, cuz:Cul05146_0568, bri:FDF13_08965, cul:CULC22_02100, cul:CULC22_01346, cuq:Cul210931_1222, cue:CULC0102_0787, cuq:Cul210931_1343